A KEGG organism pathway
Organism: Brevibacillus sp. HD3.3A (Prokaryotes > Bacteria > Bacilli > Brevibacillus)
Genes are placed on KEGG's reference pathway by orthology. The organism may not use every step.
Only part of this genome's gene assignments is listed here.

Reaction sequence 1:
1. 5-Phospho-alpha-D-ribose 1-diphosphate + L-Glutamine => 5-Phosphoribosylamine. 5-Phosphoribosylamine + Diphosphate + L-Glutamate <=> L-Glutamine + 5-Phospho-alpha-D-ribose 1-diphosphate + H2O (R01072, EC 2.4.2.14). Catalysed by amidophosphoribosyltransferase: purF (HP435_03615).
2. 5-Phosphoribosylamine => 5'-Phosphoribosylglycinamide. ATP + 5-Phosphoribosylamine + Glycine <=> ADP + Orthophosphate + 5'-Phosphoribosylglycinamide (R04144, EC 6.3.4.13). Catalysed by phosphoribosylamine---glycine ligase: purD (HP435_03645).
3. 5'-Phosphoribosylglycinamide => 5'-Phosphoribosyl-N-formylglycinamide. 10-Formyltetrahydrofolate + 5'-Phosphoribosylglycinamide <=> Tetrahydrofolate + 5'-Phosphoribosyl-N-formylglycinamide (R04325, EC 2.1.2.2). Catalysed by phosphoribosylglycinamide formyltransferase 1: purN (HP435_03625).
4. 5'-Phosphoribosyl-N-formylglycinamide => 2-(Formamido)-N1-(5'-phosphoribosyl)acetamidine. ATP + 5'-Phosphoribosyl-N-formylglycinamide + L-Glutamine + H2O <=> ADP + Orthophosphate + 2-(Formamido)-N1-(5'-phosphoribosyl)acetamidine + L-Glutamate (R04463, EC 6.3.5.3). Catalysed by phosphoribosylformylglycinamidine synthase subunit PurS: purS (HP435_03600); phosphoribosylformylglycinamidine synthase subunit PurQ / glutaminase: purQ (HP435_03605); phosphoribosylformylglycinamidine synthase subunit PurL: purL (HP435_03610).
5. 2-(Formamido)-N1-(5'-phosphoribosyl)acetamidine => Aminoimidazole ribotide. ATP + 2-(Formamido)-N1-(5'-phosphoribosyl)acetamidine <=> ADP + Orthophosphate + Aminoimidazole ribotide (R04208, EC 6.3.3.1). Catalysed by phosphoribosylformylglycinamidine cyclo-ligase: purM (HP435_03620).
6. Aminoimidazole ribotide => 5-Carboxyamino-1-(5-phospho-D-ribosyl)imidazole. ATP + Aminoimidazole ribotide + HCO3- <=> ADP + Orthophosphate + 5-Carboxyamino-1-(5-phospho-D-ribosyl)imidazole (R07404, EC 6.3.4.18). Catalysed by 5-(carboxyamino)imidazole ribonucleotide synthase: purK (HP435_03330).
7. 5-Carboxyamino-1-(5-phospho-D-ribosyl)imidazole <=> 1-(5-Phospho-D-ribosyl)-5-amino-4-imidazolecarboxylate (R07405, EC 5.4.99.18). Catalysed by 5-(carboxyamino)imidazole ribonucleotide mutase: purE (HP435_03325).
8. 1-(5-Phospho-D-ribosyl)-5-amino-4-imidazolecarboxylate <=> 1-(5'-Phosphoribosyl)-5-amino-4-(N-succinocarboxamide)-imidazole. ATP + 1-(5-Phospho-D-ribosyl)-5-amino-4-imidazolecarboxylate + L-Aspartate <=> ADP + Orthophosphate + 1-(5'-Phosphoribosyl)-5-amino-4-(N-succinocarboxamide)-imidazole (R04591, EC 6.3.2.6). Catalysed by phosphoribosylaminoimidazole-succinocarboxamide synthase: HP435_03595.
9. 1-(5'-Phosphoribosyl)-5-amino-4-(N-succinocarboxamide)-imidazole <=> 1-(5'-Phosphoribosyl)-5-amino-4-imidazolecarboxamide. 1-(5'-Phosphoribosyl)-5-amino-4-(N-succinocarboxamide)-imidazole <=> Fumarate + 1-(5'-Phosphoribosyl)-5-amino-4-imidazolecarboxamide (R04559, EC 4.3.2.2). Catalysed by adenylosuccinate lyase: purB (HP435_03335).
10. 1-(5'-Phosphoribosyl)-5-amino-4-imidazolecarboxamide => 1-(5'-Phosphoribosyl)-5-formamido-4-imidazolecarboxamide. 10-Formyltetrahydrofolate + 1-(5'-Phosphoribosyl)-5-amino-4-imidazolecarboxamide <=> Tetrahydrofolate + 1-(5'-Phosphoribosyl)-5-formamido-4-imidazolecarboxamide (R04560, EC 2.1.2.3). Catalysed by phosphoribosylaminoimidazolecarboxamide formyltransferase / IMP cyclohydrolase: purH (HP435_03640).
11. 1-(5'-Phosphoribosyl)-5-formamido-4-imidazolecarboxamide <=> IMP. IMP + H2O <=> 1-(5'-Phosphoribosyl)-5-formamido-4-imidazolecarboxamide (R01127, EC 3.5.4.10). Catalysed by phosphoribosylaminoimidazolecarboxamide formyltransferase / IMP cyclohydrolase: purH.

Reaction sequence 2:
1. IMP => Xanthosine 5'-phosphate. IMP + NAD+ + H2O <=> Xanthosine 5'-phosphate + NADH + H+ (R01130, EC 1.1.1.205). Catalysed by IMP dehydrogenase: guaB (HP435_00220), HP435_03755.
2. Xanthosine 5'-phosphate => GMP. ATP + Xanthosine 5'-phosphate + Ammonia <=> AMP + Diphosphate + GMP (R01230, EC 6.3.5.2). Catalysed by GMP synthase (glutamine-hydrolysing): guaA (HP435_03300). Alternatively: ATP + Xanthosine 5'-phosphate + L-Glutamine + H2O <=> AMP + Diphosphate + GMP + L-Glutamate (R01231, EC 6.3.5.2). Catalysed by GMP synthase (glutamine-hydrolysing): guaA.
3. GMP <=> GDP. ATP + GMP <=> ADP + GDP (R00332, EC 2.7.4.8). Catalysed by guanylate kinase: gmk (HP435_17740).
4. GDP <=> GTP. ATP + GDP <=> ADP + GTP (R00330, EC 2.7.4.6). Catalysed by nucleoside-diphosphate kinase: ndk (HP435_12785).

Reaction sequence 3:
1. ADP => dADP. dADP + Thioredoxin disulfide + H2O <=> Thioredoxin + ADP (R02017, EC 1.17.4.1). Catalysed by ribonucleoside-diphosphate reductase alpha chain: nrdE (HP435_14240); ribonucleoside-diphosphate reductase beta chain: nrdF (HP435_14245).
2. dADP <=> dATP. ATP + dADP <=> ADP + dATP (R01137, EC 2.7.4.6). Catalysed by nucleoside-diphosphate kinase: ndk.
3. New starting compound: GDP => dGDP. dGDP + Thioredoxin disulfide + H2O <=> GDP + Thioredoxin (R02019, EC 1.17.4.1). Catalysed by ribonucleoside-diphosphate reductase alpha chain: nrdE; ribonucleoside-diphosphate reductase beta chain: nrdF.
4. dGDP <=> dGTP. ATP + dGDP <=> ADP + dGTP (R01857, EC 2.7.4.6). Catalysed by nucleoside-diphosphate kinase: ndk.
5. New starting compound: CDP => dCDP. dCDP + Thioredoxin disulfide + H2O <=> Thioredoxin + CDP (R02024, EC 1.17.4.1). Catalysed by ribonucleoside-diphosphate reductase alpha chain: nrdE; ribonucleoside-diphosphate reductase beta chain: nrdF.
6. dCDP => dCTP. ATP + dCDP <=> ADP + dCTP (R02326, EC 2.7.4.6). Catalysed by nucleoside-diphosphate kinase: ndk.
7. New starting compound: UDP => dUDP. dUDP + Thioredoxin disulfide + H2O <=> Thioredoxin + UDP (R02018, EC 1.17.4.1). Catalysed by ribonucleoside-diphosphate reductase alpha chain: nrdE; ribonucleoside-diphosphate reductase beta chain: nrdF.
8. dUDP => dUTP. ATP + dUDP <=> ADP + dUTP (R02331, EC 2.7.4.6). Catalysed by nucleoside-diphosphate kinase: ndk.

Reaction sequence 4 (genes listed for only part of it):
1. IMP => N6-(1,2-Dicarboxyethyl)-AMP. Reaction R01135.
2. N6-(1,2-Dicarboxyethyl)-AMP => AMP. N6-(1,2-Dicarboxyethyl)-AMP <=> Fumarate + AMP (R01083, EC 4.3.2.2). Catalysed by adenylosuccinate lyase: purB.
3. AMP <=> ADP. ATP + AMP <=> 2 ADP (R00127, EC 2.7.4.3). Catalysed by adenylate kinase: HP435_01600.
4. ADP <=> ATP. ATP + NDP <=> ADP + Nucleoside triphosphate (R00331, EC 2.7.4.6). Catalysed by nucleoside-diphosphate kinase: ndk.

Reaction sequence 5 (genes listed for only part of it):
1. AMP => IMP. Reaction R00181.
2. IMP => Inosine. IMP + H2O <=> Inosine + Orthophosphate (R01126, EC 3.1.3.5). Catalysed by 5'/3'-nucleotidase: surE (HP435_02410), surE (HP435_19360).
3. From the substrate of step 1: AMP => Adenosine. AMP + H2O <=> Adenosine + Orthophosphate (R00183, EC 3.1.3.5). Catalysed by 5'/3'-nucleotidase: surE.
4. Adenosine => Inosine. Adenosine + H2O <=> Inosine + Ammonia (R01560, EC 3.5.4.4). Catalysed by purine-nucleoside/S-methyl-5'-thioadenosine phosphorylase / adenosine deaminase: pgeF (HP435_18135).
5. Inosine <=> Hypoxanthine. Inosine + Orthophosphate <=> Hypoxanthine + alpha-D-Ribose 1-phosphate (R01863, EC 2.4.2.1). Catalysed by purine-nucleoside phosphorylase: HP435_12335; purine-nucleoside phosphorylase: deoD (HP435_14975), deoD (HP435_22340); purine-nucleoside/S-methyl-5'-thioadenosine phosphorylase / adenosine deaminase: pgeF.
6. Hypoxanthine => Xanthine. Reaction R01768 or R01769.
7. Xanthine => Urate. Reaction R02103 or R02107.

Reaction sequence 6 (genes listed for only part of it):
1. GMP => Guanosine. GMP + H2O <=> Guanosine + Orthophosphate (R01227, EC 3.1.3.5). Catalysed by 5'/3'-nucleotidase: surE.
2. Guanosine <=> Guanine. Guanosine + Orthophosphate <=> Guanine + alpha-D-Ribose 1-phosphate (R02147, EC 2.4.2.1). Catalysed by purine-nucleoside phosphorylase: HP435_12335; purine-nucleoside phosphorylase: deoD; purine-nucleoside/S-methyl-5'-thioadenosine phosphorylase / adenosine deaminase: pgeF.
3. Guanine => Xanthine. Reaction R01676.
4. Xanthine => Urate. Reaction R02103 or R02107.

Further reactions:
- (S)-Allantoin <=> Allantoate. (S)-Allantoin + H2O <=> Allantoate (R02425, EC 3.5.2.5). Catalysed by allantoinase: pyrC (HP435_06525).
- 1-(5'-Phosphoribosyl)-5-amino-4-imidazolecarboxamide <=> 5-Amino-4-imidazolecarboxyamide. 1-(5'-Phosphoribosyl)-5-amino-4-imidazolecarboxamide + Diphosphate <=> 5-Amino-4-imidazolecarboxyamide + 5-Phospho-alpha-D-ribose 1-diphosphate (R04378, EC 2.4.2.7). Catalysed by adenine phosphoribosyltransferase: HP435_09925.
- Hypoxanthine => IMP. IMP + Diphosphate <=> Hypoxanthine + 5-Phospho-alpha-D-ribose 1-diphosphate (R01132, EC 2.4.2.8). Catalysed by hypoxanthine phosphoribosyltransferase: hpt (HP435_00875).
- Adenine <=> Deoxyadenosine. Deoxyadenosine + Orthophosphate <=> Adenine + 2-Deoxy-D-ribose 1-phosphate (R02557, EC 2.4.2.1). Catalysed by purine-nucleoside phosphorylase: HP435_12335; purine-nucleoside phosphorylase: deoD.
- dAMP <=> dADP. ATP + dAMP <=> ADP + dADP (R01547, EC 2.7.4.3). Catalysed by adenylate kinase: HP435_01600.
- dAMP <=> Deoxyadenosine. dAMP + H2O <=> Deoxyadenosine + Orthophosphate (R02088, EC 3.1.3.5). Catalysed by 5'/3'-nucleotidase: surE.
- Deoxyinosine <=> Hypoxanthine. Deoxyinosine + Orthophosphate <=> Hypoxanthine + 2-Deoxy-D-ribose 1-phosphate (R02748, EC 2.4.2.1). Catalysed by purine-nucleoside phosphorylase: HP435_12335; purine-nucleoside phosphorylase: deoD.
- AMP <=> Adenine. AMP + Diphosphate <=> Adenine + 5-Phospho-alpha-D-ribose 1-diphosphate (R00190, EC 2.4.2.7). Catalysed by adenine phosphoribosyltransferase: HP435_09925.
- Adenosine <=> Adenine. Adenosine + Orthophosphate <=> Adenine + alpha-D-Ribose 1-phosphate (R01561, EC 2.4.2.1). Catalysed by purine-nucleoside phosphorylase: HP435_12335; purine-nucleoside phosphorylase: deoD; purine-nucleoside/S-methyl-5'-thioadenosine phosphorylase / adenosine deaminase: pgeF.
- Xanthine => Xanthosine 5'-phosphate. Xanthosine 5'-phosphate + Diphosphate <=> Xanthine + 5-Phospho-alpha-D-ribose 1-diphosphate (R02142, EC 2.4.2.8). Catalysed by hypoxanthine phosphoribosyltransferase: hpt.
- Xanthosine 5'-phosphate => Xanthosine. Xanthosine 5'-phosphate + H2O <=> Xanthosine + Orthophosphate (R02719, EC 3.1.3.5). Catalysed by 5'/3'-nucleotidase: surE.
- Xanthosine <=> Xanthine. Xanthosine + Orthophosphate <=> Xanthine + alpha-D-Ribose 1-phosphate (R02297, EC 2.4.2.1). Catalysed by purine-nucleoside phosphorylase: HP435_12335; purine-nucleoside phosphorylase: deoD.
- Guanine => GMP. GMP + Diphosphate <=> Guanine + 5-Phospho-alpha-D-ribose 1-diphosphate (R01229, EC 2.4.2.8). Catalysed by hypoxanthine phosphoribosyltransferase: hpt.
- dGMP <=> Deoxyguanosine. dGMP + H2O <=> Deoxyguanosine + Orthophosphate (R01968, EC 3.1.3.5). Catalysed by 5'/3'-nucleotidase: surE.
- dGMP <=> dGDP. ATP + dGMP <=> ADP + dGDP (R02090, EC 2.7.4.8). Catalysed by guanylate kinase: gmk.
- N6-Succino-2-amino-2'-deoxyadenylate => dZMP. N6-Succino-2-amino-2'-deoxyadenylate <=> dZMP + Fumarate (R12851, EC 4.3.2.2). Catalysed by adenylosuccinate lyase: purB.
- dZMP => dZDP. dZMP + ATP <=> dZDP + ADP (R12852, EC 2.7.4.8). Catalysed by guanylate kinase: gmk.
- dZDP => dZTP. dZDP + ATP <=> dZTP + ADP (R12853, EC 2.7.4.6). Catalysed by nucleoside-diphosphate kinase: ndk.
- Deoxyguanosine <=> Guanine. Deoxyguanosine + Orthophosphate <=> Guanine + 2-Deoxy-D-ribose 1-phosphate (R01969, EC 2.4.2.1). Catalysed by purine-nucleoside phosphorylase: HP435_12335; purine-nucleoside phosphorylase: deoD.
- dGTP => Deoxyguanosine. dGTP + H2O <=> Deoxyguanosine + Triphosphate (R01856, EC 3.1.5.1). Catalysed by dGTPase: dgt (HP435_06235).
- GTP => Guanosine 3'-diphosphate 5'-triphosphate. ATP + GTP <=> AMP + Guanosine 3'-diphosphate 5'-triphosphate (R00429, EC 2.7.6.5). Catalysed by GTP pyrophosphokinase: HP435_21020.
- Guanosine 3'-diphosphate 5'-triphosphate <=> Guanosine 3',5'-bis(diphosphate). Guanosine 3'-diphosphate 5'-triphosphate + H2O <=> Guanosine 3',5'-bis(diphosphate) + Orthophosphate (R03409, EC 3.6.1.11, 3.6.1.40). Catalysed by exopolyphosphatase / guanosine-5'-triphosphate,3'-diphosphate pyrophosphatase: ppx (HP435_05740).
- IDP <=> ITP. ATP + IDP <=> ADP + ITP (R00722, EC 2.7.4.6). Catalysed by nucleoside-diphosphate kinase: ndk.
- ADP-ribose => D-Ribose 5-phosphate. ADP-ribose + H2O <=> AMP + D-Ribose 5-phosphate (R01054, EC 3.6.1.13, 3.6.1.-). Catalysed by ADP-ribose diphosphatase: HP435_12295.
- alpha-D-Ribose 1-phosphate <=> D-Ribose 5-phosphate (R01057, EC 5.4.2.7). Catalysed by phosphopentomutase: deoB (HP435_12330).
- dIDP <=> dITP. ATP + dIDP <=> ADP + dITP (R03530, EC 2.7.4.6). Catalysed by nucleoside-diphosphate kinase: ndk.
- 2',3'-Cyclic AMP => 3'-AMP. 2',3'-Cyclic AMP + H2O <=> 3'-AMP (R03537, EC 3.1.4.16). Catalysed by 2',3'-cyclic-nucleotide 2'-phosphodiesterase / 3'-nucleotidase: HP435_09820, HP435_27970.
- 3'-AMP => Adenosine. 3'-AMP + H2O <=> Adenosine + Orthophosphate (R01562, EC 3.1.3.6). Catalysed by 2',3'-cyclic-nucleotide 2'-phosphodiesterase / 3'-nucleotidase: HP435_09820, HP435_27970; 5'/3'-nucleotidase: surE.
- 2',3'-Cyclic GMP => Guanosine 3'-phosphate. 2',3'-Cyclic GMP + H2O <=> Guanosine 3'-phosphate (R05135, EC 3.1.4.16). Catalysed by 2',3'-cyclic-nucleotide 2'-phosphodiesterase / 3'-nucleotidase: HP435_09820, HP435_27970.
- Guanosine 3'-phosphate => Guanosine. Guanosine 3'-phosphate + H2O <=> Guanosine + Orthophosphate (R02148, EC 3.1.3.6). Catalysed by 2',3'-cyclic-nucleotide 2'-phosphodiesterase / 3'-nucleotidase: HP435_09820, HP435_27970; 5'/3'-nucleotidase: surE.
- Sulfate => Adenylyl sulfate. ATP + Sulfate <=> Diphosphate + Adenylyl sulfate (R00529, EC 2.7.7.4). Catalysed by sulfate adenylyltransferase: sat (HP435_08185), sat (HP435_20575).
- Adenylyl sulfate => 3'-Phosphoadenylyl sulfate. ATP + Adenylyl sulfate <=> ADP + 3'-Phosphoadenylyl sulfate (R00509, EC 2.7.1.25). Catalysed by adenylylsulfate kinase: cysC (HP435_20570).

This pathway is Purine metabolism - Brevibacillus sp. HD3.3A.
KEGG pathway breh00230
Class: Metabolism > Nucleotide metabolism

Modules complete in this genome:
- De novo purine biosynthesis, PRPP + glutamine => IMP (M00048)
- Adenine ribonucleotide biosynthesis, IMP => ADP,ATP (M00049)
- Guanine ribonucleotide biosynthesis, IMP => GDP,GTP (M00050)
- Deoxyribonucleotide biosynthesis, ADP/GDP/CDP/UDP => dATP/dGTP/dCTP/dUTP (M00053)
